De Novo Triacylglycerol Biosynthesis TG(21:0/18:0/a-13:0) (SMP0102227, PW103267)

Organism: Mus musculus
Category: Metabolic

Description
A triglyceride (TG, triacylglycerol, TAG, or triacylglyceride) is an ester derived from glycerol and three fatty acids. Triglycerides are the main constituents of body fat in humans and other animals, as well as vegetable fat. They are also present in the blood to enable the bidirectional transference of adipose fat and blood glucose from the liver, and are a major component of human skin oils (Wikipedia). De novo biosynthesis of triglycerides is also known as the phosphatidic acid pathway, and it is mainly associated with the liver and adipose tissue. All membrane-localized enzymes are coloured dark green in the image. First, dihydroxyacetone phosphate (or glycerone phosphate) from glycolysis is used by the cytosolic enzyme glycerol-3-phosphate dehydrogenase [NAD(+)] to synthesize sn-glycerol 3-phosphate. Second, the mitochondrial outer membrane enzyme glycerol-3-phosphate acyltransferase esterifies an acyl-group to the sn-1 position of sn-glycerol 3-phosphate to form 1-acyl-sn-glycerol 3-phosphate (lysophosphatidic acid or LPA). The next three steps are localized to the endoplasmic reticulum membrane. The enzyme 1-acyl-sn-glycerol-3-phosphate acyltransferase converts LPA into phosphatidic acid (1,2-diacyl-sn-glycerol 3-phosphate) by esterifying an acyl-group to the sn-2 position of the glycerol backbone. Next, magnesium-dependent phosphatidate phosphatase catalyzes the conversion of phosphatidic acid into diacylglycerol. Last, the enzyme diacylglycerol O-acyltransferase synthesizes triacylglycerol from diacylglycerol and a fatty acyl-CoA.

Reactions and transport
1. NADH + Dihydroxyacetone phosphate + Hydrogen Ion => NAD + Glycerol 3-phosphate; catalyst: Glycerol-3-phosphate dehydrogenase [NAD(+)], cytoplasmic (Gpd1)
2. Heneicosanoyl-CoA + Glycerol 3-phosphate => Coenzyme A + LPA(21:0/0:0); catalyst: Glycerol-3-phosphate acyltransferase 1, mitochondrial (Gpam)
3. Transport: LPA(21:0/0:0) [Mitochondrial Outer Membrane] => LPA(21:0/0:0) [Endoplasmic Reticulum Membrane]
4. Stearoyl-CoA + LPA(21:0/0:0) => Coenzyme A + PA(21:0/18:0); catalyst: 1-acyl-sn-glycerol-3-phosphate acyltransferase beta (Agpat2)
5. Water + PA(21:0/18:0) => DG(21:0/18:0/0:0) + Phosphate; catalyst: Phosphatidate phosphatase LPIN1 (Lpin1)
6. Anteisotridecanoyl-CoA + DG(21:0/18:0/0:0) => Coenzyme A + TG(21:0/18:0/a-13:0); catalyst: Diacylglycerol O-acyltransferase 1 (Dgat1)

Linked pathways
Glycolysis via Dihydroxyacetone phosphate

Proteins
Diacylglycerol O-acyltransferase 1 (Dgat1, Q9Z2A7); Glycerol-3-phosphate acyltransferase 1, mitochondrial (Gpam, Q61586); Phosphatidate phosphatase LPIN1 (Lpin1, Q91ZP3); 1-acyl-sn-glycerol-3-phosphate acyltransferase beta (Agpat2, Q8K3K7); Glycerol-3-phosphate dehydrogenase [NAD(+)], cytoplasmic (Gpd1, P13707)

Metabolites
Anteisotridecanoyl-CoA; Coenzyme A; DG(21:0/18:0/0:0); Dihydroxyacetone phosphate; Glycerol 3-phosphate; Heneicosanoyl-CoA; Hydrogen Ion; LPA(21:0/0:0); NAD; NADH; PA(21:0/18:0); Phosphate; Stearoyl-CoA; TG(21:0/18:0/a-13:0); Water